Path2Models BMID000000140864: Valine, leucine and isoleucine degradation
Organism: Methylobacterium populi (strain ATCC BAA-705 / NCIMB 13946 / BJ001)
23 reactions and 27 genes.
The model assigns no subsystems; reactions are grouped by the KEGG pathway of their KEGG reaction, so a group may be only a fragment of its pathway. Arrows are two-way because the pipeline did not curate directions.

1. succinyl-CoA:acetoacetate CoA-transferase (MNXR3946_i), EC 2.8.3.5
   acetoacetate + succinyl-CoA(5-) ⇌ acetoacetyl-CoA(4-) + succinate(2-)  (intracellular)
   Genes: MPOP_RS15155 or MPOP_RS15160

2. Acetyl-CoA:acetyl-CoA C-acetyltransferase (MNXR341_i), EC 2.3.1.16, 2.3.1.9
   CoA + acetoacetyl-CoA(4-) ⇌ 2 acetyl-CoA(4-)  (intracellular)
   Genes: MPOP_RS17115 or MPOP_RS18230

3. 3-Hydroxyisopentyl-CoA hydro-lyase (MNXR5605_i), EC 4.2.1.17
   H2O + 3-methylbut-2-enoyl-CoA ⇌ 3-hydroxyisovaleryl-CoA  (intracellular)
   Genes: MPOP_RS06380 or MPOP_RS17100 or MPOP_RS23505

4. (2S,3S)-3-Hydroxy-2-methylbutanoyl-CoA hydro-liase (MNXR1873_i), EC 4.2.1.17
   H2O + 2-methylbut-2-enoyl-CoA ⇌ (2S,3S)-3-hydroxy-2-methylbutanoyl-CoA(4-)  (intracellular)
   Genes: MPOP_RS06380 or MPOP_RS17100 or MPOP_RS23505

5. (2S,3S)-3-hydroxy-2-methylbutanoyl-CoA:NAD+ oxidoreductase (MNXR2909_i), EC 1.1.1.178, 1.1.1.35
   H(+) + NADH(2-) + 2-methylacetoacetyl-CoA(4-) ⇌ (2S,3S)-3-hydroxy-2-methylbutanoyl-CoA(4-) + NAD(+)  (intracellular)
   Genes: MPOP_RS17100

6. enzyme N6-(dihydrolipoyl)lysine:NAD+ oxidoreductase (MNXR60456_i), EC 1.8.1.4
   H(+) + NADH(2-) + Enzyme N6-(lipoyl)lysine ⇌ dihydrolipoylprotein + NAD(+)  (intracellular)
   Genes: lpdA or lpdA or MPOP_RS22540 or odhB or MPOP_RS07930 or pdhA or MPOP_RS14500 or MPOP_RS14510

7. (S)-2-methylbutanoyl-CoA:enzyme N6-(dihydrolipoyl)lysine S-(2-methylbutanoyl)transferase (MNXR59455_i), EC 2.3.1.168
   dihydrolipoylprotein + 2-methylbutanoyl-CoA ⇌ CoA + [Dihydrolipoyllysine-residue (2-methylpropanoyl)transferase] S-(2-methylbutanoyl)dihydrolipoyllysine  (intracellular)
   Genes: lpdA or lpdA or MPOP_RS22540

8. R07604 (MNXR60448_i), EC 1.2.4.4
   H(+) + [Dihydrolipoyllysine-residue (2-methylpropanoyl)transferase] S-(2-methylbutanoyl)dihydrolipoyllysine + Thiamine diphosphate ⇌ 2-Methyl-1-hydroxybutyl-TPP + Enzyme N6-(lipoyl)lysine  (intracellular)
   Genes: lpdA or lpdA or MPOP_RS22540

9. R07603 (MNXR60447_i), EC 1.2.4.4
   2 H(+) + (S)-3-methyl-2-oxovalerate + Thiamine diphosphate ⇌ CO(2) + 2-Methyl-1-hydroxybutyl-TPP  (intracellular)
   Genes: lpdA or lpdA or MPOP_RS22540

10. (S)-Methylmalonate semialdehyde:NAD+ oxidoreductase (CoA-propanoylating) (MNXR3609_i), EC 1.2.1.27
   CoA + NAD(+) + (S)-methylmalonate semialdehyde ⇌ NADH(2-) + CO(2) + propionyl-CoA(4-)  (intracellular)
   Genes: MPOP_RS20860

11. 3-Hydroxy-2-methylpropanoate:NAD+ oxidoreductase (MNXR2960_i), EC 1.1.1.31, 1.1.1.35
   3-hydroxy-2-isobutyrate + NAD(+) ⇌ H(+) + NADH(2-) + (S)-methylmalonate semialdehyde  (intracellular)
   Genes: MPOP_RS17100 or MetaCyc_GHMI_2827_MONOMER

12. (S)-Methylmalonate semialdehyde:NAD+ oxidoreductase (MNXR15472_i), EC 1.2.1.3
   H2O + NAD(+) + (S)-methylmalonate semialdehyde ⇌ 2 H(+) + NADH(2-) + methylmalonate(2-)  (intracellular)
   Genes: MPOP_RS06255 or adh

13. L-leucine:NAD+ oxidoreductase (deaminating) (MNXR5732_i), EC 1.4.1.9
   H(+) + NADH(2-) + NH4(+) + 4-methyl-2-oxopentanoate ⇌ L-leucine zwitterion + H2O + NAD(+)  (intracellular)
   Genes: MPOP_RS13035 or MPOP_RS21630

14. L-Leucine:2-oxoglutarate aminotransferase (MNXR31792_i), EC 2.6.1.42, 2.6.1.6, 2.6.1.67
   4-methyl-2-oxopentanoate + L-glutamate ⇌ L-leucine zwitterion + 2-oxoglutarate  (intracellular)
   Genes: MPOP_RS13035 or MPOP_RS21630 or MetaCyc_GHMI_2665_MONOMER

15. L-Valine:2-oxoglutarate aminotransferase (MNXR32586_i), EC 2.6.1.42, 2.6.1.6
   3-methyl-2-oxobutanoate + L-glutamate ⇌ L-valine zwitterion + 2-oxoglutarate  (intracellular)
   Genes: MPOP_RS13035 or MPOP_RS21630 or MetaCyc_GHMI_2665_MONOMER

16. L-Isoleucine:2-oxoglutarate aminotransferase (MNXR31743_i), EC 2.6.1.42, 2.6.1.67
   2-oxoglutarate + L-isoleucine zwitterion ⇌ (S)-3-methyl-2-oxovalerate + L-glutamate  (intracellular)
   Genes: MPOP_RS13035 or MPOP_RS21630 or MetaCyc_GHMI_2665_MONOMER

17. L-Isoleucine:oxygen oxidoreductase (deaminating) (MNXR5949_i), EC 1.4.3.2
   H2O + L-isoleucine zwitterion + dioxygen ⇌ NH4(+) + hydrogen peroxide + (S)-3-methyl-2-oxovalerate  (intracellular)
   Genes: MPOP_RS13035 or MPOP_RS21630

18. L-Valine:NAD+ oxidoreductase(deaminating) (MNXR14818_i), EC 1.4.1.23, 1.4.1.9
   H(+) + NADH(2-) + NH4(+) + 3-methyl-2-oxobutanoate ⇌ L-valine zwitterion + H2O + NAD(+)  (intracellular)
   Genes: MPOP_RS13035 or MPOP_RS21630

19. L-3-amino-isobutanoate:2-oxoglutarate aminotransferase (MNXR30457_i), EC 2.6.1.22
   2-oxoglutarate + (S)-3-aminoisobutyric acid zwitterion ⇌ L-glutamate + (S)-methylmalonate semialdehyde  (intracellular)
   Genes: MetaCyc_GHMI_4620_MONOMER

20. Propanoyl-CoA:carbon-dioxide ligase (ADP-forming) (MNXR4384_i), EC 6.4.1.3
   H(+) + (S)-methylmalonyl-CoA(5-) + ADP + phosphate ⇌ ATP + bicarbonate + propionyl-CoA(4-)  (intracellular)
   Genes: MPOP_RS01770 or MPOP_RS15825

21. (R)-Methylmalonyl-CoA CoA-carbonylmutase (MNXR3604_i), EC 5.4.99.2
   succinyl-CoA(5-) ⇌ (R)-methylmalonyl-CoA(5-)  (intracellular)
   Genes: MPOP_RS11705 or scpA

22. Methylmalonyl-CoA epimerase (MNXR3601_i), EC 5.1.99.1
   (R)-methylmalonyl-CoA(5-) ⇌ (S)-methylmalonyl-CoA(5-)  (intracellular)
   Genes: mce

23. (S)-3-Hydroxyisobutyryl-CoA hydro-lyase (MNXR32870_i), EC 4.2.1.17
   H2O + methacrylyl-CoA ⇌ (S)-3-hydroxyisobutyryl-CoA  (intracellular)
   Genes: MPOP_RS06380 or MPOP_RS17100 or MPOP_RS23505